ecModel of iML1515 (NBISweden/workshop_omics_integration), a genome-scale metabolic model of Escherichia coli str. K-12 substr. MG1655: subsystems with one or two reactions
The model file names no subsystems; reactions are grouped by the subsystem or pathway that their identifiers have in BiGG, VMH, KEGG or MetaCyc, so a group may be only a fragment of its pathway.

Nucleotides and nucleic acids
1. Uricase, EC 1.7.3.3
   O2 O2 + 2 H2O + Urate C5H4N4O3 → Hydrogen peroxide + CO2 CO2 + Allantoin  (cytosol)

Threonine and Lysine Metabolism
1. L-2-amino-3-oxobutanoate decarboxylation (spontaneous), EC 1.1.1.381
   H+ + L-2-Amino-3-oxobutanoate → Aminoacetone + CO2 CO2  (cytosol)
   Genes: none (spontaneous)

Arginine and proline metabolism
1. L-glutamate 5-semialdehyde dehydratase (spontaneous)
   L-Glutamate 5-semialdehyde → H+ + 1-Pyrroline-5-carboxylate + H2O  (cytosol)
   Genes: none (spontaneous)

Folate Metabolism
1. Formate-tetrahydrofolate ligase, EC 6.3.4.3
   ATP + 5,6,7,8-Tetrahydrofolate + Formate → 10-Formyltetrahydrofolate + ADP + Phosphate  (cytosol)

Valine, leucine, and isoleucine metabolism
1. 2-Oxo-4-methyl-3-carboxypentanoate decarboxylation, EC 1.1.1.85
   H+ + 3-Carboxy-4-methyl-2-oxopentanoate → 4-Methyl-2-oxopentanoate + CO2 CO2  (cytosol)
   Genes: none (spontaneous)

Methylglyoxal Metabolism
1. Aminoacetone:oxygen oxidoreductase(deaminating)(flavin-containing), EC 1.4.3.21, 1.4.3.4, 1.4.3.6
   O2 O2 + Aminoacetone + H2O → Ammonium + Methylglyoxal + Hydrogen peroxide  (cytosol)
2. L-Lactaldehyde:NADP+ 1-oxidoreductase, EC 1.1.1.283, 1.2.1.49
   H+ + Methylglyoxal + NADPH → L-Lactaldehyde + NADP  (cytosol)

Nitrogen metabolism
1. Oxamate transcarbamoylase, EC 2.1.3.5
   Phosphate + Oxalureate → Oxamate + Carbamoyl phosphate  (cytosol)

Purine and Pyrimidine Biosynthesis
1. Fumarate dependent DHORD, EC 1.3.98.1
   (S)-Dihydroorotate + Fumarate → Orotate C5H3N2O4 + Succinate  (cytosol)

Alternate Carbon
1. Aconitate isomerase (spontaneous), EC 5.3.3.7
   Trans-Aconitate → Cis-Aconitate  (cytosol)
   Genes: none (spontaneous)
2. Aconitate isomerase (spontaneous) (reversible), EC 5.3.3.7
   Cis-Aconitate → Trans-Aconitate  (cytosol)
   Genes: none (spontaneous)

Citric Acid Cycle
1. Malate oxidase, EC 1.1.5.4
   L-Malate + O2 O2 → Hydrogen peroxide + Oxaloacetate  (cytosol)

Glyoxylate Metabolism
1. Dehydroglycine Hydratase
   H+ + H2O + Dehydroglycine → Glyoxylate + Ammonium  (cytosol)
   Genes: none (spontaneous)